Transport in Klebsiella pneumoniae strain KP12777
Subsystem of iYL1228 strain model KP12777, a genome-scale metabolic model of Klebsiella pneumoniae strain KP12777. It holds 19 reactions and 3 genes.

1. Acetaldehyde reversible transport (periplasm)
   Acetaldehyde [periplasm] ⇌ Acetaldehyde [cytosol]
   Genes: KPN_SPONT

2. Arabinose modified core oligosaccharide lipid A transport via vector (periplasm to extracellular)
   4-Amino-4-deoxy-L-arabinose modified core oligosaccharide lipid A [periplasm] → 4-Amino-4-deoxy-L-arabinose modified core oligosaccharide lipid A [extracellular space]

3. Acetate reversible transport via proton symport (periplasm)
   Acetate [periplasm] + H+ [periplasm] ⇌ Acetate [cytosol] + H+ [cytosol]

4. Citrate transport via acetate antiport
   Acetate [cytosol] + Citrate [extracellular space] → Acetate [extracellular space] + Citrate [cytosol]
   Genes: KPN_00055

5. R R  butanediol transport
   R R 2 3 Butanediol C4H10O2 [cytosol] ⇌ R R 2 3 Butanediol C4H10O2 [extracellular space]

6. Cellobiose transport via ATP transporter
   ATP C10H12N5O13P3 [cytosol] + Cellobiose [extracellular space] + H2O [cytosol] → ADP C10H12N5O10P2 [cytosol] + Cellobiose [cytosol] + H+ [cytosol] + Phosphate [cytosol]

7. CO2 transporter via diffusion (periplasm)
   CO2 [periplasm] ⇌ CO2 [cytosol]
   Genes: KPN_SPONT

8. Cyanide sulfurtransferase (periplasmic), EC 2.8.1.1
   Hydrogen cyanide + Thiosulfate → H+ + Sulfite + Thiocyanate  (periplasm)
   Genes: ynjE [KPN_01213]

9. L-cysteine uptake via ABC system (periplasm), EC 3.6.3.21
   ATP C10H12N5O13P3 [cytosol] + L-Cysteine [periplasm] + H2O [cytosol] → ADP C10H12N5O10P2 [cytosol] + L-Cysteine [cytosol] + H+ [cytosol] + Phosphate [cytosol]

10. Diacetyl transport out via proton antiport
   Diacetyl C4H6O2 [cytosol] + H+ [extracellular space] → Diacetyl C4H6O2 [extracellular space] + H+ [cytosol]

11. Ethanol reversible transport via proton symport (periplasm)
   Ethanol [periplasm] + H+ [periplasm] ⇌ Ethanol [cytosol] + H+ [cytosol]

12. Iron (III) transport via ABC system (periplasm to cytoplasm), EC 3.6.3.30
   ATP C10H12N5O13P3 [cytosol] + Iron (Fe3+) [periplasm] + H2O [cytosol] → ADP C10H12N5O10P2 [cytosol] + Iron (Fe3+) [cytosol] + H+ [cytosol] + Phosphate [cytosol]

13. Hydrogen transport diffusion (periplasm)
   Hydrogen [periplasm] ⇌ Hydrogen [cytosol]
   Genes: KPN_SPONT

14. Inositol transport in via proton symport
   H+ [extracellular space] + Myo-Inositol [extracellular space] ⇌ H+ [cytosol] + Myo-Inositol [cytosol]

15. NMN transport via NMN glycohydrolase (periplasm), EC 3.2.2.14
   H2O [cytosol] + NMN C11H14N2O8P [periplasm] → H+ [cytosol] + Nicotinamide [cytosol] + Alpha-D-Ribose 5-phosphate [cytosol]

16. O2 transport via diffusion (periplasm)
   O2 [periplasm] ⇌ O2 [cytosol]
   Genes: KPN_SPONT

17. Phenylacetaldehyde reversible transport via proton symport (periplasm)
   H+ [periplasm] + Phenylacetaldehyde [periplasm] ⇌ H+ [cytosol] + Phenylacetaldehyde [cytosol]

18. Pyruvate reversible transport via proton symport (periplasm)
   H+ [periplasm] + Pyruvate [periplasm] ⇌ H+ [cytosol] + Pyruvate [cytosol]

19. Succinate transport out via proton antiport (periplasm)
   H+ [periplasm] + Succinate [cytosol] → H+ [cytosol] + Succinate [periplasm]

Genes: KPN_SPONT, KPN_00055, ynjE